MetaCyc:L-glutamate degradation IV in an organism or community that the file does not name
Subsystem of Model Exported from COBRA Toolbox (emilpaulitz/PCM), a genome-scale metabolic model of an organism or community that the file does not name. It holds 4 reactions.

1. L-glutamate 1-carboxy-lyase (4-aminobutanoate-forming), EC 4.1.1.15
   Glutamate + H+, proton + 0.44804 prot_standard → 4-Aminobutanoate + CO2, carbon dioxide  (chloroplast)
   Note: Evidence and GPR from Uniprot or BRENDA

2. 4-aminobutanoate:2-oxoglutarate aminotransferase, EC 2.6.1.19
   alpha-Ketoglutarate, 2-Oxoglutarate + H+, proton + 4-Aminobutanoate + 0.44804 prot_standard → Glutamate + Succinate semialdehyde  (chloroplast)
   Note: Evidence and GPR from Uniprot or BRENDA

3. 4-aminobutanoate:2-oxoglutarate aminotransferase (reversible), EC 2.6.1.19
   Glutamate + Succinate semialdehyde + 0.44804 prot_standard → alpha-Ketoglutarate, 2-Oxoglutarate + H+, proton + 4-Aminobutanoate  (chloroplast)
   Note: Evidence and GPR from Uniprot or BRENDA

4. succinate-semialdehyde:NAD+ oxidoreductase, EC 1.2.1.16, 1.2.1.24
   H2O, water + Succinate semialdehyde + NAD+ + 0.44804 prot_standard → NADH + Succinate + H+, proton  (chloroplast)
   Note: Evidence and GPR from Uniprot or BRENDA